A KEGG organism pathway
Organism: Burkholderia pseudomallei A79A (Prokaryotes > Bacteria > Betaproteobacteria > Burkholderia)
Derived from the reference map by orthology, which does not show that the pathway is active here.

[Reaction sequence 1]
(1) D-Glucose 1-phosphate => dTDP-glucose. dTTP + D-Glucose 1-phosphate <=> Diphosphate + dTDP-glucose (R02328, EC 2.7.7.24). Catalysed by glucose-1-phosphate thymidylyltransferase: rfbA (X996_1475).
(2) dTDP-glucose => dTDP-4-oxo-6-deoxy-D-glucose. dTDP-glucose <=> dTDP-4-oxo-6-deoxy-D-glucose + H2O (R06513, EC 4.2.1.46). Catalysed by dTDP-glucose 4,6-dehydratase: rfbB (X996_1474).
(3) dTDP-4-oxo-6-deoxy-D-glucose <=> dTDP-4-dehydro-beta-L-rhamnose (R06514, EC 5.1.3.13). Catalysed by dTDP-4-dehydrorhamnose 3,5-epimerase: rfbC (X996_1476).
(4) dTDP-4-dehydro-beta-L-rhamnose => dTDP-L-rhamnose. dTDP-L-rhamnose + NADP+ <=> dTDP-4-dehydro-beta-L-rhamnose + NADPH + H+ (R02777, EC 1.1.1.133). Catalysed by dTDP-4-dehydrorhamnose reductase: rfbD (X996_1477).

[Further reactions]
dTDP-6-deoxy-beta-L-talose <=> dTDP-L-rhamnose (R10279, EC 5.1.3.25). Catalysed by dTDP-L-rhamnose 4-epimerase: X996_1481.

The pathway described above: Polyketide sugar unit biosynthesis - Burkholderia pseudomallei A79A
KEGG pathway bpso00523
Class: Metabolism > Metabolism of terpenoids and polyketides

[Modules complete in this genome]
dTDP-L-Rha biosynthesis, Glc-1P => dTDP-L-Rha (M00793)
